A KEGG organism pathway
Organism: Burkholderia thailandensis H0587 (Prokaryotes > Bacteria > Betaproteobacteria > Burkholderia)
Genes are placed on KEGG's reference pathway by orthology. The organism may not use every step.

## Reactions
  di-trans,poly-cis-Undecaprenyl diphosphate => di-trans,poly-cis-Undecaprenyl phosphate. di-trans,poly-cis-Undecaprenyl diphosphate + H2O <=> di-trans,poly-cis-Undecaprenyl phosphate + Orthophosphate (R05627, EC 3.6.1.27). Catalysed by undecaprenyl-diphosphatase: uppP (BTL_1185), BTL_2397; undecaprenyl-diphosphatase: BTL_5143.

This pathway is Teichoic acid biosynthesis - Burkholderia thailandensis H0587.
KEGG pathway btz00552
Class: Metabolism > Glycan biosynthesis and metabolism
